A KEGG organism pathway
Organism: Streptomyces sp. CCM_MD2014 (Prokaryotes > Bacteria > Actinomycetota > Streptomyces)
Genes are placed on KEGG's reference pathway by orthology. The organism may not use every step.

## Genes
* NI25_26665: RNA polymerase sigma70 [K03086]
* NI25_10085: RNA polymerase sigma factor [K03086]
* NI25_11075: RNA polymerase sigma70 [K02405]

Name of this pathway: Flagellar assembly - Streptomyces sp. CCM_MD2014
KEGG pathway strd02040
Class: Cellular Processes > Cell motility
